model (rangel10/tesis-repo): Alanine and Aspartate Metabolism
Organism: Saccharomyces cerevisiae S288C
9 reactions and 11 genes.

1. L-alanine transaminase, EC 2.6.1.2
   2-Oxoglutarate + L-Alanine <-> L-Glutamate + Pyruvate  (cytosol)
   Genes: ALT2 [YDR111C]

2. Aspartate transaminase, EC 2.6.1.1
   2-Oxoglutarate + L-Aspartate <-> L-Glutamate + Oxaloacetate  (cytosol)
   Genes: AAT2 [YLR027C]

3. L alanine transaminase  mitochondrial, EC 2.6.1.2
   2-Oxoglutarate + L-Alanine <-> L-Glutamate + Pyruvate  (mitochondrion)
   Genes: ALT1 [YLR089C]

4. Aspartate transaminase, EC 2.6.1.1
   2-Oxoglutarate + L-Aspartate <-> L-Glutamate + Oxaloacetate  (mitochondrion)
   Genes: AAT1 [YKL106W]

5. Asparagine synthase (glutamine-hydrolysing), EC 6.3.5.4
   L-Aspartate + ATP + L-Glutamine + H2O -> AMP + L-Asparagine + L-Glutamate + H+ + Diphosphate  (cytosol)
   Genes: YML096W or ASN2 [YGR124W] or ASN1 [YPR145W]

6. Aspartate kinase, EC 2.7.2.4
   L-Aspartate + ATP -> 4-Phospho-L-aspartate + ADP  (cytosol)
   Genes: HOM3 [YER052C]

7. Aspartate-semialdehyde dehydrogenase, EC 1.2.1.11
   4-Phospho-L-aspartate + H+ + NADPH -> L-Aspartate 4-semialdehyde + NADP+ + Phosphate  (cytosol)
   Genes: HOM2 [YDR158W]

8. Aspartate transaminase  peroxisomal, EC 2.6.1.1
   2-Oxoglutarate + L-Aspartate <-> L-Glutamate + Oxaloacetate  (peroxisome)
   Genes: AAT2 [YLR027C]

9. Homocysteine S-methyltransferase, EC 2.1.1, 2.1.1.10
   S-Adenosyl-L-methionine + L-Homocysteine -> S-Adenosyl-L-homocysteine + H+ + L-Methionine  (cytosol)
   Genes: SAM4 [YPL273W] or MHT1 [YLL062C]